Novobiocin biosynthesis - Endozoicomonas sp. GU-1
KEGG pathway eng00401
Organism: Endozoicomonas sp. GU-1 (Prokaryotes > Bacteria > other Gammaproteobacteria > Endozoicomonas)
Genes are placed on KEGG's reference pathway by orthology. The organism may not use every step.
Only part of this genome's gene assignments is listed here.
Class: Metabolism > Biosynthesis of other secondary metabolites

[Reactions]
- L-Tyrosine <=> 3-(4-Hydroxyphenyl)pyruvate. L-Tyrosine + 2-Oxoglutarate <=> 3-(4-Hydroxyphenyl)pyruvate + L-Glutamate (R00734, EC 2.6.1.1, 2.6.1.9). Catalysed by aspartate aminotransferase: O2T12_11365; histidinol-phosphate aminotransferase: O2T12_03065, hisC (O2T12_11310).
